# Vancomycin resistance - Pseudomonas sp. SXM-1
KEGG pathway pssx01502
Organism: Pseudomonas sp. SXM-1 (Prokaryotes > Bacteria > other Gammaproteobacteria > Pseudomonas)
Projected from a reference pathway through KEGG orthologs, so not all of it need apply to this organism.
Only part of this genome's gene assignments is listed here.
Class: Human Diseases > Drug resistance: antimicrobial

Vancomycin (VCM) is a glycopeptide antibiotic agent that inhibits the synthesis of peptidolgycan in the production of bacterial cell walls. It is active in most Gram-positive bacteria and acts by binding to the D-Ala-D-Ala C-terminus of pentapeptide, thus blocking the addition of subunits to the peptidoglycan backbone. The resistance to VCM was first described among enterococci in the late 1980s in Europe. Subsequently, vancomycin-resistant enteococci (VRE) have been observed in many countries. The genes encoding resistance are carried on plasmids that can tranfer themselves from cell to cell and on tranponsons that can jump from plamids to the chromosome. Up to now, at least six resistance operon types are characterized, namely VanA, VanB, VanC, VanD, VanE and VanG. The VanA and VanB operons are detected on plasmids or in the chromosome, whereas the rest are found in the chromosome. In addition, Streptomyces, which is non-pathogenic, non-glycopeptide-producing actinomycete, also shows high-level resistance to VCM. In Streptomyces, novel genes (vanK and vanJ) are characterized with no counterparts found in the resistance clusters of pathogenic bacteria. The expression of vancomycin resistance pathway is induced by the VanS-VanR two component system, and D-Ala-D-Lac or D-Ala-D-Ser dipsipeptides are formed in place of D-Ala-D-Ala dipeptide. Thus, VCM cannot bind to pentadepsipeptide[D-Lac] or pentadepsipeptide[D-Ser]. The D-Ala-D-Lac variation shows high levels of resistance to VCM, especially in VanA type, wheras the D-Ala-D-Ser variation shows low levels of resistance. The modified pepidoglycan can interact with cross-linking enzymes (PBPs), thus cell wall is successfully formed.

Genes
- alr (DCC84_32950): alanine racemase [K01775; EC 5.1.1.1]
- murG (DCC84_28480): UDP-N-acetylglucosamine--N-acetylmuramyl-(pentapeptide) pyrophosphoryl-undecaprenol N-acetylglucosamine transferase [K02563; EC 2.4.1.227]
